Selenocompound metabolism in Streptococcus gallolyticus (strain ATCC 43143 / F-1867)
Subsystem of Path2Models BMID000000142072, a genome-scale metabolic model of Streptococcus gallolyticus (strain ATCC 43143 / F-1867). It holds 9 reactions and 8 genes.
The model assigns no subsystems; reactions are grouped by the KEGG pathway of their KEGG reaction, so a group may be only a fragment of its pathway. Arrows are two-way because the pipeline did not curate directions.

1. Hydrogen selenide:NADP+ oxidoreductase, EC 1.8.1.2, 1.8.1.9
   2 H(+) + 3 H2O + 3 NADP(+) + hydrogen selenide ⇌ 5 H(+) + selenous acid + 3 NADPH  (intracellular)
   Genes: SGGB_0449 or SGGB_1314
   KEGG R03596

2. Selenomethionine:tRNAMet ligase (AMP-forming), EC 6.1.1.10
   diphosphate(3-) + AMP + Sem-tRNA(Met) ⇌ L-selenomethionine + ATP + tRNA(Met)  (intracellular)
   Genes: SGGB_1717
   KEGG R04773

3. 5-methyltetrahydropteroyltri-L-glutamate:L-selenohomocysteine Se-methyltransferase, EC 2.1.1.13, 2.1.1.14
   5 H(+) + L-selenomethionine + tetrahydropteroyltri-L-glutamate(4-) ⇌ 5 H(+) + selenohomocysteine + 5-methyltetrahydropteroyltri-L-glutamate(4-)  (intracellular)
   Genes: SGGB_1310
   KEGG R09365

4. Selenocystathionine L-homocysteine-lyase (deaminating), EC 4.4.1.8
   2 H(+) + NH4(+) + pyruvate + selenohomocysteine ⇌ 2 H(+) + L-selenocystathionine + H2O  (intracellular)
   Genes: SGGB_0867 or SGGB_1754
   KEGG R04941

5. O-phosphorylhomoserine:selenocysteine Se-(3-amino-3-carboxypropyl)transferase, EC 2.5.1.-, 2.5.1.48
   H(+) + O-phosphonato-L-homoserine(2-) + L-selenocysteine zwitterion ⇌ H(+) + L-selenocystathionine + phosphate  (intracellular)
   Genes: SGGB_1755
   KEGG R04944

6. O4-succinyl-L-homoserine:L-selenocysteine Se-(3-amino-3-carboxypropyl)transferase, EC 2.5.1.48
   H(+) + L-selenocystathionine + succinate(2-) ⇌ L-selenocysteine zwitterion + O-succinyl-L-homoserinate(1-)  (intracellular)
   Genes: SGGB_1755
   KEGG R04946

7. L-selenocysteine selenide-lyase (L-alanine-forming), EC 4.4.1.16
   H(+) + L-alanine zwitterion + an oxidized electron acceptor + hydrogen selenide ⇌ AH2 + L-selenocysteine zwitterion  (intracellular)
   Genes: SGGB_0348
   KEGG R03599

8. Se-methyl-L-selenocysteine methaneselenol-lyase (deaminating; pyruvate-forming), EC 4.4.1.16
   H2O + Se-methyl-L-selenocysteine zwitterion ⇌ NH4(+) + pyruvate + methylselenol  (intracellular)
   Genes: SGGB_0348
   KEGG R09366

9. methaneselenol:NADP+ oxidoreductase, EC 1.8.1.9
   2 H2O + 2 NADP(+) + methylselenol ⇌ 2 H(+) + Methylselenic acid + 2 NADPH  (intracellular)
   Genes: SGGB_0449 or SGGB_1314
   KEGG R09372

Genes: SGGB_0449, SGGB_1314, SGGB_1717, SGGB_1755, SGGB_0348, SGGB_0867, SGGB_1754, SGGB_1310